Pathway: Fatty acid biosynthesis - Bacillus sp. OxB-1
KEGG pathway baco00061
Organism: Bacillus sp. OxB-1 (Prokaryotes > Bacteria > Bacilli > Bacillus)
Derived from the reference map by orthology, which does not show that the pathway is active here.
Class: Metabolism > Lipid metabolism

## Fatty acid biosynthesis, elongation (module M00083, complete in this genome)
(1) Acetyl-[acyl-carrier protein] + Malonyl-[acyl-carrier protein] => Acetoacetyl-[acp]. Acetyl-[acyl-carrier protein] + Malonyl-[acyl-carrier protein] <=> Acetoacetyl-[acp] + CO2 + Acyl-carrier protein (R04355, EC 2.3.1.179). Catalysed by 3-oxoacyl-[acyl-carrier-protein] synthase II: OXB_1799.
(2) Acetoacetyl-[acp] <=> (3R)-3-Hydroxybutanoyl-[acyl-carrier protein]. (3R)-3-Hydroxybutanoyl-[acyl-carrier protein] + NADP+ <=> Acetoacetyl-[acp] + NADPH + H+ (R04533, EC 1.1.1.100). Catalysed by 3-oxoacyl-[acyl-carrier protein] reductase: OXB_0592, OXB_0781, OXB_1758, OXB_2012, OXB_2112, OXB_2602, OXB_3558.
(3) (3R)-3-Hydroxybutanoyl-[acyl-carrier protein] <=> But-2-enoyl-[acyl-carrier protein]. (3R)-3-Hydroxybutanoyl-[acyl-carrier protein] <=> But-2-enoyl-[acyl-carrier protein] + H2O (R04428, EC 4.2.1.59). Catalysed by 3-hydroxyacyl-[acyl-carrier-protein] dehydratase: OXB_1455.
(4) But-2-enoyl-[acyl-carrier protein] <=> Butyryl-[acp]. Butyryl-[acp] + NAD+ <=> But-2-enoyl-[acyl-carrier protein] + NADH + H+ (R04429, EC 1.3.1.9). Catalysed by enoyl-[acyl-carrier protein] reductase I: OXB_3559; enoyl-[acyl-carrier protein] reductase II: OXB_1206. Alternatively: Butyryl-[acp] + NADP+ <=> But-2-enoyl-[acyl-carrier protein] + NADPH + H+ (R04430, EC 1.3.1.10). Catalysed by enoyl-[acyl-carrier protein] reductase I: OXB_3559.
(5) Butyryl-[acp] + Malonyl-[acyl-carrier protein] => 3-Oxohexanoyl-[acp]. Butyryl-[acp] + Malonyl-[acyl-carrier protein] <=> 3-Oxohexanoyl-[acp] + CO2 + Acyl-carrier protein (R04952, EC 2.3.1.179). Catalysed by 3-oxoacyl-[acyl-carrier-protein] synthase II: OXB_1799.
(6) 3-Oxohexanoyl-[acp] <=> (3R)-3-Hydroxyhexanoyl-[acyl-carrier protein]. (3R)-3-Hydroxyhexanoyl-[acyl-carrier protein] + NADP+ <=> 3-Oxohexanoyl-[acp] + NADPH + H+ (R04953, EC 1.1.1.100). Catalysed by 3-oxoacyl-[acyl-carrier protein] reductase: OXB_0592, OXB_0781, OXB_1758, OXB_2012, OXB_2112, OXB_2602, OXB_3558.
(7) (3R)-3-Hydroxyhexanoyl-[acyl-carrier protein] <=> trans-Hex-2-enoyl-[acp]. (3R)-3-Hydroxyhexanoyl-[acyl-carrier protein] <=> trans-Hex-2-enoyl-[acp] + H2O (R04954, EC 4.2.1.59). Catalysed by 3-hydroxyacyl-[acyl-carrier-protein] dehydratase: OXB_1455.
(8) trans-Hex-2-enoyl-[acp] <=> Hexanoyl-[acp]. Hexanoyl-[acp] + NAD+ <=> trans-Hex-2-enoyl-[acp] + NADH + H+ (R04955, EC 1.3.1.9). Catalysed by enoyl-[acyl-carrier protein] reductase I: OXB_3559; enoyl-[acyl-carrier protein] reductase II: OXB_1206. Alternatively: Hexanoyl-[acp] + NADP+ <=> trans-Hex-2-enoyl-[acp] + NADPH + H+ (R04956, EC 1.3.1.10). Catalysed by enoyl-[acyl-carrier protein] reductase I: OXB_3559.
(9) Hexanoyl-[acp] + Malonyl-[acyl-carrier protein] => 3-Oxooctanoyl-[acp]. Hexanoyl-[acp] + Malonyl-[acyl-carrier protein] <=> 3-Oxooctanoyl-[acp] + CO2 + Acyl-carrier protein (R04957, EC 2.3.1.179). Catalysed by 3-oxoacyl-[acyl-carrier-protein] synthase II: OXB_1799.
(10) 3-Oxooctanoyl-[acp] <=> (3R)-3-Hydroxyoctanoyl-[acyl-carrier protein]. (3R)-3-Hydroxyoctanoyl-[acyl-carrier protein] + NADP+ <=> 3-Oxooctanoyl-[acp] + NADPH + H+ (R04536, EC 1.1.1.100). Catalysed by 3-oxoacyl-[acyl-carrier protein] reductase: OXB_0592, OXB_0781, OXB_1758, OXB_2012, OXB_2112, OXB_2602, OXB_3558.
(11) (3R)-3-Hydroxyoctanoyl-[acyl-carrier protein] <=> trans-Oct-2-enoyl-[acp]. (3R)-3-Hydroxyoctanoyl-[acyl-carrier protein] <=> trans-Oct-2-enoyl-[acp] + H2O (R04537, EC 4.2.1.59). Catalysed by 3-hydroxyacyl-[acyl-carrier-protein] dehydratase: OXB_1455.
(12) trans-Oct-2-enoyl-[acp] <=> Octanoyl-[acp]. Octanoyl-[acp] + NAD+ <=> trans-Oct-2-enoyl-[acp] + NADH + H+ (R04958, EC 1.3.1.9). Catalysed by enoyl-[acyl-carrier protein] reductase I: OXB_3559; enoyl-[acyl-carrier protein] reductase II: OXB_1206. Alternatively: Octanoyl-[acp] + NADP+ <=> trans-Oct-2-enoyl-[acp] + NADPH + H+ (R04959, EC 1.3.1.10). Catalysed by enoyl-[acyl-carrier protein] reductase I: OXB_3559.
(13) Octanoyl-[acp] + Malonyl-[acyl-carrier protein] => 3-Oxodecanoyl-[acp]. Octanoyl-[acp] + Malonyl-[acyl-carrier protein] <=> 3-Oxodecanoyl-[acp] + CO2 + Acyl-carrier protein (R04960, EC 2.3.1.179). Catalysed by 3-oxoacyl-[acyl-carrier-protein] synthase II: OXB_1799.
(14) 3-Oxodecanoyl-[acp] <=> (3R)-3-Hydroxydecanoyl-[acyl-carrier protein]. (3R)-3-Hydroxydecanoyl-[acyl-carrier protein] + NADP+ <=> 3-Oxodecanoyl-[acp] + NADPH (R04534, EC 1.1.1.100). Catalysed by 3-oxoacyl-[acyl-carrier protein] reductase: OXB_0592, OXB_0781, OXB_1758, OXB_2012, OXB_2112, OXB_2602, OXB_3558.
(15) (3R)-3-Hydroxydecanoyl-[acyl-carrier protein] <=> trans-Dec-2-enoyl-[acp]. (3R)-3-Hydroxydecanoyl-[acyl-carrier protein] <=> trans-Dec-2-enoyl-[acp] + H2O (R04535, EC 4.2.1.59). Catalysed by 3-hydroxyacyl-[acyl-carrier-protein] dehydratase: OXB_1455.
(16) trans-Dec-2-enoyl-[acp] <=> Decanoyl-[acp]. Decanoyl-[acp] + NAD+ <=> trans-Dec-2-enoyl-[acp] + NADH + H+ (R04961, EC 1.3.1.9). Catalysed by enoyl-[acyl-carrier protein] reductase I: OXB_3559; enoyl-[acyl-carrier protein] reductase II: OXB_1206. Alternatively: Decanoyl-[acp] + NADP+ <=> trans-Dec-2-enoyl-[acp] + NADPH + H+ (R04962, EC 1.3.1.10). Catalysed by enoyl-[acyl-carrier protein] reductase I: OXB_3559.
(17) Decanoyl-[acp] + Malonyl-[acyl-carrier protein] => 3-Oxododecanoyl-[acp]. Decanoyl-[acp] + Malonyl-[acyl-carrier protein] <=> 3-Oxododecanoyl-[acp] + CO2 + Acyl-carrier protein (R04963, EC 2.3.1.179). Catalysed by 3-oxoacyl-[acyl-carrier-protein] synthase II: OXB_1799.
(18) 3-Oxododecanoyl-[acp] <=> (3R)-3-Hydroxydodecanoyl-[acyl-carrier protein]. (3R)-3-Hydroxydodecanoyl-[acyl-carrier protein] + NADP+ <=> 3-Oxododecanoyl-[acp] + NADPH + H+ (R04964, EC 1.1.1.100). Catalysed by 3-oxoacyl-[acyl-carrier protein] reductase: OXB_0592, OXB_0781, OXB_1758, OXB_2012, OXB_2112, OXB_2602, OXB_3558.
(19) (3R)-3-Hydroxydodecanoyl-[acyl-carrier protein] <=> trans-Dodec-2-enoyl-[acp]. (3R)-3-Hydroxydodecanoyl-[acyl-carrier protein] <=> trans-Dodec-2-enoyl-[acp] + H2O (R04965, EC 4.2.1.59). Catalysed by 3-hydroxyacyl-[acyl-carrier-protein] dehydratase: OXB_1455.
(20) trans-Dodec-2-enoyl-[acp] <=> Dodecanoyl-[acyl-carrier protein]. Dodecanoyl-[acyl-carrier protein] + NAD+ <=> trans-Dodec-2-enoyl-[acp] + NADH + H+ (R04724, EC 1.3.1.9). Catalysed by enoyl-[acyl-carrier protein] reductase I: OXB_3559; enoyl-[acyl-carrier protein] reductase II: OXB_1206. Alternatively: Dodecanoyl-[acyl-carrier protein] + NADP+ <=> trans-Dodec-2-enoyl-[acp] + NADPH + H+ (R04725, EC 1.3.1.10). Catalysed by enoyl-[acyl-carrier protein] reductase I: OXB_3559.
(21) Dodecanoyl-[acyl-carrier protein] + Malonyl-[acyl-carrier protein] => 3-Oxotetradecanoyl-[acp]. Dodecanoyl-[acyl-carrier protein] + Malonyl-[acyl-carrier protein] <=> 3-Oxotetradecanoyl-[acp] + CO2 + Acyl-carrier protein (R04726, EC 2.3.1.179). Catalysed by 3-oxoacyl-[acyl-carrier-protein] synthase II: OXB_1799.
(22) 3-Oxotetradecanoyl-[acp] <=> (3R)-3-Hydroxytetradecanoyl-[acyl-carrier protein]. (3R)-3-Hydroxytetradecanoyl-[acyl-carrier protein] + NADP+ <=> 3-Oxotetradecanoyl-[acp] + NADPH + H+ (R04566, EC 1.1.1.100). Catalysed by 3-oxoacyl-[acyl-carrier protein] reductase: OXB_0592, OXB_0781, OXB_1758, OXB_2012, OXB_2112, OXB_2602, OXB_3558.
(23) (3R)-3-Hydroxytetradecanoyl-[acyl-carrier protein] <=> trans-Tetradec-2-enoyl-[acp]. (3R)-3-Hydroxytetradecanoyl-[acyl-carrier protein] <=> trans-Tetradec-2-enoyl-[acp] + H2O (R04568, EC 4.2.1.59). Catalysed by 3-hydroxyacyl-[acyl-carrier-protein] dehydratase: OXB_1455.
(24) trans-Tetradec-2-enoyl-[acp] <=> Tetradecanoyl-[acp]. Tetradecanoyl-[acp] + NAD+ <=> trans-Tetradec-2-enoyl-[acp] + NADH + H+ (R04966, EC 1.3.1.9). Catalysed by enoyl-[acyl-carrier protein] reductase I: OXB_3559; enoyl-[acyl-carrier protein] reductase II: OXB_1206. Alternatively: Tetradecanoyl-[acp] + NADP+ <=> trans-Tetradec-2-enoyl-[acp] + NADPH + H+ (R04967, EC 1.3.1.10). Catalysed by enoyl-[acyl-carrier protein] reductase I: OXB_3559.
(25) Tetradecanoyl-[acp] + Malonyl-[acyl-carrier protein] => 3-Oxohexadecanoyl-[acp]. Tetradecanoyl-[acp] + Malonyl-[acyl-carrier protein] <=> 3-Oxohexadecanoyl-[acp] + CO2 + Acyl-carrier protein (R04968, EC 2.3.1.179). Catalysed by 3-oxoacyl-[acyl-carrier-protein] synthase II: OXB_1799.
(26) 3-Oxohexadecanoyl-[acp] <=> (3R)-3-Hydroxypalmitoyl-[acyl-carrier protein]. (3R)-3-Hydroxypalmitoyl-[acyl-carrier protein] + NADP+ <=> 3-Oxohexadecanoyl-[acp] + NADPH + H+ (R04543, EC 1.1.1.100). Catalysed by 3-oxoacyl-[acyl-carrier protein] reductase: OXB_0592, OXB_0781, OXB_1758, OXB_2012, OXB_2112, OXB_2602, OXB_3558.
(27) (3R)-3-Hydroxypalmitoyl-[acyl-carrier protein] <=> trans-Hexadec-2-enoyl-[acp]. (3R)-3-Hydroxypalmitoyl-[acyl-carrier protein] <=> trans-Hexadec-2-enoyl-[acp] + H2O (R04544, EC 4.2.1.59). Catalysed by 3-hydroxyacyl-[acyl-carrier-protein] dehydratase: OXB_1455.
(28) trans-Hexadec-2-enoyl-[acp] <=> Hexadecanoyl-[acp]. Hexadecanoyl-[acp] + NAD+ <=> trans-Hexadec-2-enoyl-[acp] + NADH + H+ (R04969, EC 1.3.1.9). Catalysed by enoyl-[acyl-carrier protein] reductase I: OXB_3559; enoyl-[acyl-carrier protein] reductase II: OXB_1206. Alternatively: Hexadecanoyl-[acp] + NADP+ <=> trans-Hexadec-2-enoyl-[acp] + NADPH + H+ (R04970, EC 1.3.1.10). Catalysed by enoyl-[acyl-carrier protein] reductase I: OXB_3559.

## Fatty acid biosynthesis, initiation (module M00082, complete in this genome)
(1) Acetyl-CoA <=> Malonyl-CoA. ATP + Acetyl-CoA + HCO3- <=> ADP + Orthophosphate + Malonyl-CoA (R00742, EC 6.4.1.2). Catalysed by acetyl-CoA carboxylase, biotin carboxylase subunit: OXB_1945, OXB_2750; acetyl-CoA carboxylase carboxyl transferase subunit alpha: OXB_3273; acetyl-CoA carboxylase carboxyl transferase subunit beta: OXB_3274; acetyl-CoA carboxylase biotin carboxyl carrier protein: OXB_1946, OXB_2751.
(2) Malonyl-CoA => Malonyl-[acyl-carrier protein]. Malonyl-CoA + Acyl-carrier protein <=> CoA + Malonyl-[acyl-carrier protein] (R01626, EC 2.3.1.39). Catalysed by [acyl-carrier-protein] S-malonyltransferase: OXB_2011.
(3) From the substrate of step 1: Acetyl-CoA => Acetyl-[acyl-carrier protein]. Reaction R01624. No gene is listed for this step.
(4) Acetyl-[acyl-carrier protein] + Malonyl-[acyl-carrier protein] => Acetoacetyl-[acp]. Reaction R04355 (OXB_1799), as in step 1 of module M00083.
* Alternative to steps 3-4: Acetyl-CoA + Malonyl-[acyl-carrier protein] => Acetoacetyl-[acp]. Acetyl-CoA + Malonyl-[acyl-carrier protein] <=> Acetoacetyl-[acp] + CoA + CO2 (R10707, EC 2.3.1.180). Catalysed by 3-oxoacyl-[acyl-carrier-protein] synthase III: OXB_1798, OXB_2604, OXB_2611.

## Further reactions
* Hexadecanoic acid => Palmitoyl-CoA. ATP + Hexadecanoic acid + CoA <=> AMP + Palmitoyl-CoA + Diphosphate (R01280, EC 6.2.1.3). Catalysed by long-chain-fatty-acid---CoA ligase: OXB_0284, OXB_0598, OXB_0602, OXB_1672, OXB_3207.
* Acyl-[acyl-carrier protein] + Malonyl-[acyl-carrier protein] => 3-Oxoacyl-[acyl-carrier protein]. Acyl-[acyl-carrier protein] + Malonyl-[acyl-carrier protein] <=> 3-Oxoacyl-[acyl-carrier protein] + CO2 + Acyl-carrier protein (R02768, EC 2.3.1.179). Catalysed by 3-oxoacyl-[acyl-carrier-protein] synthase II: OXB_1799.
* 3-Oxoacyl-[acyl-carrier protein] <=> (3R)-3-Hydroxyacyl-[acyl-carrier protein]. (3R)-3-Hydroxyacyl-[acyl-carrier protein] + NADP+ <=> 3-Oxoacyl-[acyl-carrier protein] + NADPH + H+ (R02767, EC 1.1.1.100). Catalysed by 3-oxoacyl-[acyl-carrier protein] reductase: OXB_0592, OXB_0781, OXB_1758, OXB_2012, OXB_2112, OXB_2602, OXB_3558.
* (3R)-3-Hydroxyacyl-[acyl-carrier protein] <=> trans-2,3-Dehydroacyl-[acyl-carrier protein]. (3R)-3-Hydroxyacyl-[acyl-carrier protein] <=> trans-2,3-Dehydroacyl-[acyl-carrier protein] + H2O (R10208, EC 4.2.1.59). Catalysed by 3-hydroxyacyl-[acyl-carrier-protein] dehydratase: OXB_1455.
* trans-2,3-Dehydroacyl-[acyl-carrier protein] <=> Acyl-[acyl-carrier protein]. Acyl-[acyl-carrier protein] + NAD+ <=> trans-2,3-Dehydroacyl-[acyl-carrier protein] + NADH + H+ (R01403, EC 1.3.1.9). Catalysed by enoyl-[acyl-carrier protein] reductase I: OXB_3559; enoyl-[acyl-carrier protein] reductase II: OXB_1206.
* trans-2,3-Dehydroacyl-[acyl-carrier protein] <=> Acyl-[acyl-carrier protein]. Acyl-[acyl-carrier protein] + NADP+ <=> trans-2,3-Dehydroacyl-[acyl-carrier protein] + NADPH + H+ (R01404, EC 1.3.1.10). Catalysed by enoyl-[acyl-carrier protein] reductase I: OXB_3559.
* Hexadecanoyl-[acp] + Malonyl-[acyl-carrier protein] => 3-Oxostearoyl-[acp]. Hexadecanoyl-[acp] + Malonyl-[acyl-carrier protein] <=> 3-Oxostearoyl-[acp] + Acyl-carrier protein + CO2 (R07762, EC 2.3.1.179). Catalysed by 3-oxoacyl-[acyl-carrier-protein] synthase II: OXB_1799.
* 3-Oxostearoyl-[acp] <=> (3R)-3-Hydroxyoctadecanoyl-[acyl-carrier protein]. 3-Oxostearoyl-[acp] + NADPH + H+ <=> (3R)-3-Hydroxyoctadecanoyl-[acyl-carrier protein] + NADP+ (R07763, EC 1.1.1.100). Catalysed by 3-oxoacyl-[acyl-carrier protein] reductase: OXB_0592, OXB_0781, OXB_1758, OXB_2012, OXB_2112, OXB_2602, OXB_3558.
* (3R)-3-Hydroxyoctadecanoyl-[acyl-carrier protein] <=> (2E)-Octadecenoyl-[acp]. (3R)-3-Hydroxyoctadecanoyl-[acyl-carrier protein] <=> (2E)-Octadecenoyl-[acp] + H2O (R07764, EC 2.3.1.-, 4.2.1.-). Catalysed by 3-hydroxyacyl-[acyl-carrier-protein] dehydratase: OXB_1455.
* (2E)-Octadecenoyl-[acp] <=> Octadecanoyl-[acyl-carrier protein]. (2E)-Octadecenoyl-[acp] + NADH + H+ <=> Octadecanoyl-[acyl-carrier protein] + NAD+ (R07765, EC 1.3.1.9). Catalysed by enoyl-[acyl-carrier protein] reductase I: OXB_3559; enoyl-[acyl-carrier protein] reductase II: OXB_1206.
* Long-chain fatty acid => Long-chain acyl-CoA. ATP + Long-chain fatty acid + CoA <=> AMP + Diphosphate + Long-chain acyl-CoA (R00390, EC 6.2.1.3). Catalysed by long-chain-fatty-acid---CoA ligase: OXB_0284, OXB_0598, OXB_0602, OXB_1672, OXB_3207.

## Other genes on the map
* OXB_2013: acyl carrier protein [K02078]

## Modules complete in this genome
* beta-Oxidation, acyl-CoA synthesis (M00086)
* Fatty acid biosynthesis, initiation (M00082)
* Fatty acid biosynthesis, elongation (M00083)
